1431450.3 (emmamglass/PATHGENN): Ubiquinone and other terpenoid-quinone biosynthesis
Organism: Helicobacter pylori PMSS1
19 reactions and 12 genes.
The model file names no subsystems; reactions are grouped by the subsystem or pathway that their identifiers have in BiGG, VMH, KEGG or MetaCyc, so a group may be only a fragment of its pathway.
The model names genes by KEGG entries, such as moc:BB934_00915. These are probably homologs, not this organism's own genes.

1. RXN-2562, EC 2.1.1.95
   S-Adenosyl-L-methionine + delta-Tocopherol => S-Adenosyl-homocysteine + beta-Tocopherol + H+  (cytosol)
   Genes: moc:BB934_00915

2. R08774, EC 2.1.1.201
   2-Polyprenyl-6-methoxy-1,4-benzoquinone + S-Adenosyl-L-methionine <=> 2-Polyprenyl-3-methyl-6-methoxy-1,4-benzoquinone + S-Adenosyl-homocysteine + H+  (cytosol)
   Genes: hcn:HPB14_07135 or ccha:ELD05_13145

3. S-Adenosyl-L-Methione:Demethylmenaquinone Methyltransferase, EC 2.1.1.163
   2dmmq7 + S-Adenosyl-L-methionine <=> mql7 + S-Adenosyl-homocysteine + H+  (cytosol)
   Genes: hcn:HPB14_07135 or ccha:ELD05_13145

4. S-adenosyl-L-methione:demethylmenaquinol methyltransferase, EC 2.1.1.163
   Demethylmenaquinol + S-Adenosyl-L-methionine <=> Menaquinol + S-Adenosyl-homocysteine + H+  (cytosol)
   Genes: hcn:HPB14_07135 or ccha:ELD05_13145

5. R05614, EC 2.1.1.64
   2-Octaprenyl-3-methyl-5-hydroxy-6-methoxy-1,4-benzoquinone + S-Adenosyl-L-methionine <=> Ubiquinone-8 + S-Adenosyl-homocysteine + 3 H+  (cytosol)
   Genes: tig:THII_0670

6. S-Adenosyl-L-Methionine:3-(All-Trans-Octaprenyl)Benzene-1,2-Diol 2-O-Methyltransferase, EC 2.1.1.222
   2-Octaprenyl-6-hydroxyphenol + S-Adenosyl-L-methionine <=> 2-Octaprenyl-6-methoxyphenol + S-Adenosyl-homocysteine + H+  (cytosol)
   Genes: tig:THII_0670

7. S-Adenosyl-L-Methionine:3-Polyprenylcatechol 1-O-Methyltransferase;, EC 2.1.1.-, 2.1.1.222
   3-Polyprenylcatechol + S-Adenosyl-L-methionine <=> 2-Polyprenyl-6-methoxyphenol + S-Adenosyl-homocysteine + H+  (cytosol)
   Genes: tig:THII_0670

8. R08781, EC 2.1.1.114, 2.1.1.64
   2-Polyprenyl-3-methyl-5-hydroxy-6-methoxy-1,4-benzoquinone + S-Adenosyl-L-methionine <=> S-Adenosyl-homocysteine + Q  (cytosol)
   Genes: tig:THII_0670

9. Nadh:Menaquinone Oxidoreductase, EC 1.6.5.2
   NADH + H+ + mql7 <=> NAD + Menaquinol  (cytosol)
   Genes: nfl:COO91_09406

10. S-adenosyl-L-methionine:gamma-tocopherol 5-O-methyltransferase, EC 2.1.1.95
   gamma-Tocopherol + S-Adenosyl-L-methionine => Vitamin E + S-Adenosyl-homocysteine + H+  (cytosol)
   Genes: moc:BB934_00915

11. R08588, EC 1.21.-.-
   Dehypoxanthine futalosine => Cyclic de-hypoxanthine futalosine + 2 H+  (cytosol)
   Genes: hpi:hp908_0669 or saf:SULAZ_1656

12. rxn03397_c, EC 2.1.1.201
   2-Octaprenyl-6-methoxy-1,4-benzoquinone + S-Adenosyl-L-methionine => 2-Octaprenyl-3-methyl-6-methoxy-1,4-benzoquinone + S-Adenosyl-homocysteine + H+  (cytosol)
   Genes: hcn:HPB14_07135 or ccha:ELD05_13145

13. rxn04674, EC 2.1.1.163
   Demethylphylloquinone + S-Adenosyl-L-methionine => Vitamin K1 + S-Adenosyl-homocysteine + H+  (cytosol)
   Genes: hcn:HPB14_07135 or ccha:ELD05_13145

14. Tyrosine Transaminase, EC 2.6.1.1, 2.6.1.5, 2.6.1.57
   L-Tyrosine + 2-Oxoglutarate <=> L-Glutamate + p-hydroxyphenylpyruvate  (cytosol)
   Genes: hpyb:HPOKI102_03655

15. 4-Hydroxybenzoyl-CoA hydrolase, EC 3.1.2.23
   4-Hydroxybenzoyl-CoA + H2O => 4-Hydroxybenzoate + CoA + H+  (cytosol)
   Genes: ebh:BSEPE_1076

16. All-Trans-Octaprenyl-Diphosphate:4-Hydroxybenzoate 3-Octaprenyltransferase, EC 2.5.1.-, 2.5.1.39
   4-Hydroxybenzoate + Farnesylfarnesylgeraniol => 3-Octaprenyl-4-hydroxybenzoate + PPi + H+  (cytosol)
   Genes: hes:HPSA_07755

17. Polyisopentenylpyrolinate:4-hydroxybenzoate nonaprenyltransferase, EC 2.5.1.-, 2.5.1.39
   Polyprenyl diphosphate + 4-Hydroxybenzoate <=> PPi + H+ + 4-Hydroxy-3-polyprenylbenzoate  (cytosol)
   Genes: hes:HPSA_07755

18. 4-hydroxy-3-polyprenylbenzoate carboxy-lyase, EC 4.1.1.-
   2-Polyprenylphenol + CO2 <=> 4-Hydroxy-3-polyprenylbenzoate + H+  (cytosol)
   Genes: hpb:HELPY_1449 or hph:HPLT_05235

19. chorismate pyruvate-lyase (4-hydroxybenzoate-forming), EC 4.1.3.40
   Pyruvate + 4-Hydroxybenzoate => Chorismate  (cytosol)

Genes: moc:BB934_00915, hpi:hp908_0669, saf:SULAZ_1656, hcn:HPB14_07135, ccha:ELD05_13145, nfl:COO91_09406, tig:THII_0670, hpyb:HPOKI102_03655, ebh:BSEPE_1076, hpb:HELPY_1449, hph:HPLT_05235, hes:HPSA_07755